Inorganic Ion Transport and Metabolism in Piscirickettsia salmonis LF-89 = ATCC VR-1361
Subsystem of KBase model GCF_000300295.4, a genome-scale metabolic model of Piscirickettsia salmonis LF-89 = ATCC VR-1361. It holds 5 reactions and 46 genes.
The model file names no subsystems; reactions are grouped by the subsystem or pathway that their identifiers have in BiGG, VMH, KEGG or MetaCyc, so a group may be only a fragment of its pathway.

1. Cadmium-translocating P-type ATPase (rxn05516_c0), EC 3.6.3.3, 3.6.3.46, 3.A.3.-.-
   H2O [cytosol] + ATP [cytosol] + Cd2+ [cytosol] -> ADP [cytosol] + Phosphate [cytosol] + H+ [cytosol] + Cd2+ [extracellular space]
   Genes: PSLF89_RS34610 and PSLF89_RS20260 and PSLF89_RS11775 and PSLF89_RS34405 and PSLF89_RS23635 and PSLF89_RS34570 and PSLF89_RS33975 and PSLF89_RS22100 and PSLF89_RS33865 and PSLF89_RS24495 and PSLF89_RS22085 and PSLF89_RS24680 and PSLF89_RS25535 and PSLF89_RS23165 and PSLF89_RS28280 and PSLF89_RS26305 and PSLF89_RS23995 and PSLF89_RS22535 and PSLF89_RS23255 and PSLF89_RS29045 and PSLF89_RS34580 and PSLF89_RS01625 and PSLF89_RS29415 and PSLF89_RS19465 and PSLF89_RS30745 and PSLF89_RS25610 and PSLF89_RS23630 and PSLF89_RS24115 and PSLF89_RS22410 and PSLF89_RS20675 and PSLF89_RS27355 and PSLF89_RS25660 and PSLF89_RS21140 and PSLF89_RS21585 and PSLF89_RS30580 and PSLF89_RS22345 and PSLF89_RS28005 and PSLF89_RS19180 and PSLF89_RS25080 and PSLF89_RS31680 and PSLF89_RS19225 and PSLF89_RS24975 and PSLF89_RS29505 and PSLF89_RS03730 and PSLF89_RS30585

2. iron (II) transport via ABC system (rxn05555_c0)
   H2O [cytosol] + ATP [cytosol] + Fe2+ [extracellular space] -> ADP [cytosol] + Phosphate [cytosol] + H+ [cytosol] + Fe2+ [cytosol]
   Genes: PSLF89_RS19835

3. ATP phosphohydrolase (ferric-ion-transporting) (rxn05195_c0), EC 3.6.3.30, 7.2.2.e
   H2O [cytosol] + ATP [cytosol] + fe3 [extracellular space] -> ADP [cytosol] + Phosphate [cytosol] + H+ [cytosol] + fe3 [cytosol]

4. Mercury (Hg+2) ABC transporter (rxn10343_c0)
   H2O [cytosol] + ATP [cytosol] + Hg2+ [cytosol] -> ADP [cytosol] + Phosphate [cytosol] + H+ [cytosol] + Hg2+ [extracellular space]
   Genes: PSLF89_RS34610 and PSLF89_RS20260 and PSLF89_RS11775 and PSLF89_RS34405 and PSLF89_RS23635 and PSLF89_RS34570 and PSLF89_RS33975 and PSLF89_RS22100 and PSLF89_RS33865 and PSLF89_RS24495 and PSLF89_RS22085 and PSLF89_RS24680 and PSLF89_RS25535 and PSLF89_RS23165 and PSLF89_RS28280 and PSLF89_RS26305 and PSLF89_RS22535 and PSLF89_RS23995 and PSLF89_RS29415 and PSLF89_RS23255 and PSLF89_RS34580 and PSLF89_RS01625 and PSLF89_RS19465 and PSLF89_RS29045 and PSLF89_RS25610 and PSLF89_RS23630 and PSLF89_RS30745 and PSLF89_RS24115 and PSLF89_RS22410 and PSLF89_RS20675 and PSLF89_RS27355 and PSLF89_RS25660 and PSLF89_RS21140 and PSLF89_RS21585 and PSLF89_RS30580 and PSLF89_RS22345 and PSLF89_RS28005 and PSLF89_RS19180 and PSLF89_RS25080 and PSLF89_RS31680 and PSLF89_RS19225 and PSLF89_RS24975 and PSLF89_RS29505 and PSLF89_RS03730 and PSLF89_RS30585

5. Hydrogen sulfide oxidation (rxn08688_c0)
   Sulfate + H+ -> 2 O2 + H2S  (cytosol)